Asparagine Biosynthesis (SMP0403929)

Organism: Escherichia coli O55:H7 str. CB9615
Category: Metabolite Pathway / Metabolic
Propagated by homology from SMP0000833

Summary
Asparagine is an amino acid used in protein synthesis, specifically the biosynthesis of glycoproteins. In E.coli, L-asparagine can be synthesized from L-aspartic acid by either utilizing asparagine synthetase B with L-glutamine or ammonia. Both reactions are driven by ATP however the reaction with ammonia utilizes both asparagine synthetase B and aspartate-ammonia ligase.

References
PMID 1973930, PMID 8905232, PMID 9278503, PMID 6117826, PMID 6357950, PMID 7686882, PMID 3897210, PMID 3521591, PMID 6378205, PMID 16738553, PMID 2670682, PMID 9097039, PMID 2407723, PMID 2144836